Path2Models BMID000000142653: Chloroalkane and chloroalkene degradation
Organism: Mycobacterium tuberculosis H37Rv
5 reactions and 6 genes.
The model assigns no subsystems; reactions are grouped by the KEGG pathway of their KEGG reaction, so a group may be only a fragment of its pathway. Arrows are two-way because the pipeline did not curate directions.

reaction | equation | compartment | EC | gene rule | PMID
MNXR16045_i: trans-1,3-Dichloropropene chlorohydrolase | H2O + (E)-1,3-dichloropropene <-> H(+) + Cl(-) + 3-chloroprop-2-en-1-ol | intracellular | 3.8.1.5 | RVBD_1833c or RVBD_2296 or RVBD_2579 | -
MNXR15972_i: trans-3-Chloro-2-propene-1-ol:NAD+ oxidoreductase | H(+) + NADH(2-) + trans-3-Chloroallyl aldehyde <-> 3-chloroprop-2-en-1-ol + NAD(+) | intracellular | 1.1.1.1 | RVBD_0761c or RVBD_1862 or RVBD_3086 | -
MNXR15973_i: cis-3-chloro-2-propene-1-ol:NAD+ oxidoreductase | H(+) + NADH(2-) + cis-3-Chloroallyl aldehyde <-> cis-3-chloroprop-2-en-1-ol + NAD(+) | intracellular | 1.1.1.1 | RVBD_0761c or RVBD_1862 or RVBD_3086 | -
MNXR16046_i: cis-1,3-Dichloropropene chlorohydrolase | H2O + (Z)-1,3-dichloropropene <-> H(+) + Cl(-) + cis-3-chloroprop-2-en-1-ol | intracellular | 3.8.1.5 | RVBD_1833c or RVBD_2296 or RVBD_2579 | -
MNXR9958_i: 1,2-Dichloroethane halidohydrolase | H2O + 1,2-dichloroethane <-> H(+) + 2-chloroethanol + Cl(-) | intracellular | 3.8.1.5 | RVBD_1833c or RVBD_2296 or RVBD_2579 | -

Genes: RVBD_1833c, RVBD_2296, RVBD_2579, RVBD_0761c, RVBD_1862, RVBD_3086